Shewanella_amazonensis_SB2B_SEED_model (yw595/SEED): LOS core oligosaccharide biosynthesis
Organism: Shewanella amazonensis SB2B
4 reactions and 3 genes.

1. sedoheptulose 7-phosphate isomerase, EC 5.-.-.-
   Sedoheptulose7-phosphate <-> D-Glycero-D-manno-heptose7-phosphate  (cytosol)
   Genes: peg.3159

2. D-glycero-D-manno-heptose 7-phosphate kinase, EC 2.7.-.-
   ATP + D-Glycero-D-manno-heptose7-phosphate <-> ADP + D-Glycero-D-manno-heptose1-7-bisphosphate  (cytosol)
   Genes: peg.685

3. D-glycero-D-manno-heptose 1,7-bisphosphate phosphatase, EC 3.1.-.-
   H2O + D-Glycero-D-manno-heptose1-7-bisphosphate -> Phosphate + H+ + D-Glycero-D-manno-heptose1-phosphate  (cytosol)
   Genes: peg.1452

4. D-glycero-D-manno-hepose 1-phosphate adenyltransferase, EC 2.7.-.-
   ATP + D-Glycero-D-manno-heptose1-phosphate <-> PPi + ADP-D-glycero-D-manno-heptose  (cytosol)
   Genes: peg.685

Genes: peg.685, peg.1452, peg.3159